iLJ478 (SBRG/bigg_models_data), a genome-scale metabolic model of Thermotoga maritima MSB8: subsystems with one or two reactions

1. acyl-carrier protein synthase, EC 2.7.8.7
   apoprotein + CoA -> acyl carrier protein + H+ + Adenosine 3',5'-bisphosphate  (cytosol)
   Genes: TM_0692
Subsystem: Pantothenate and CoA Biosynthesis

1. L-arabinose isomerase, EC 5.3.1.4, 5.3.1.5
   L-Arabinose <-> L-Ribulose  (cytosol)
   Genes: TM_0276
2. L-ribulokinase (L-ribulose) (reversible)
   ATP + L-Ribulose <-> ADP + H+ + L-Ribulose 5-phosphate  (cytosol)
   Genes: TM_0284
Subsystem: Arabinose Metabolism

1. Biotin synthase
   Dethiobiotin + 2 Sulfur -> Biotin + Hydrogen sulfide  (cytosol)
   Genes: TM_1269
2. biotin-[acetyl-CoA-carboxylase] ligase, EC 6.2.1.11, 6.3.4.10, 6.3.4.11
   ATP + Biotin + H+ -> Biotinyl-5'-AMP + Diphosphate  (cytosol)
   Genes: TM_0224
Subsystem: Biotin Biosynthesis

1. butyrate kinase
   ATP + Butyrate (n-C4:0) -> ADP + Butanoyl phosphate  (cytosol)
   Genes: TM_1754 or TM_1756
2. phosphate butyryltransferase, EC 2.3.1.19
   Butanoyl-CoA + Phosphate <-> Butanoyl phosphate + CoA  (cytosol)
   Genes: TM_1755
Subsystem: Butanoate Metabolism

1. 2-dehydro-3-deoxy-phosphogluconate aldolase, EC 4.1.3.16, 4.1.3.42
   4-Hydroxy-2-oxoglutarate <-> Glyoxylate + Pyruvate  (cytosol)
   Genes: (TM_0128 and TM_0880) or TM_0066
2. gluconokinase, EC 2.7.1.12
   ATP + D-Gluconate -> 6-Phospho-D-gluconate + ADP + H+  (cytosol)
   Genes: TM_0443
Subsystem: Entner-Doudoroff pathway

1. Deoxyribokinase reversible
   ATP + Deoxyribose <-> 2-Deoxy-D-ribose 5-phosphate + ADP + H+  (cytosol)
   Genes: TM_0960
2. ribokinase reversible
   ATP + D-Ribose <-> ADP + H+ + alpha-D-Ribose 5-phosphate  (cytosol)
   Genes: TM_0960
Subsystem: Ribose Metabolism

1. raffinose hydrolyzing enzyme, EC 3.2.1.26
   H2O + Raffinose -> D-Fructose + Melibiose  (cytosol)
   Genes: TM_1414
2. a-galactosidase (melibiose), EC 3.2.1.22
   H2O + Melibiose -> D-Galactose + D-Glucose  (cytosol)
   Genes: TM_1192
Subsystem: Raffinose Metabolism

1. glucose-1-phosphate adenylyltransferase, EC 2.7.7.27
   ATP + D-Glucose 1-phosphate + H+ -> ADPglucose + Diphosphate  (cytosol)
   Genes: TM_0240 or TM_0239
2. glycogen synthase (ADPGlc), EC 2.4.1.21
   ADPglucose -> ADP + Glycogen + H+  (cytosol)
   Genes: TM_0895
Subsystem: Glycogene synthesis

1. glutamate racemase, EC 5.1.1.3
   D-Glutamate <-> L-Glutamate  (cytosol)
Subsystem: Glutamate and glutamin metabolism

1. glycogen hydrolysis by samylases
   glycogen (n=1500 repeat units) (glc alpha 1,4/6 glc) + 1124 H2O -> 750 D-Glucose + 375 Maltose  (extracellular space)
   Genes: TM_1840
Subsystem: Glycogen Metabolism

1. glycerate dehydrogenase
   H+ + Hydroxypyruvate + NADH <-> (R)-Glycerate + NAD+  (cytosol)
   Genes: TM_1401
Subsystem: Serine Metabolism

1. Glycerophosphodiester phosphodiesterase (Glycerophosphocholine), EC 3.1.4.2, 3.1.4.46
   sn-Glycero-3-phosphocholine + H2O -> Choline + Glycerol 3-phosphate + H+  (cytosol)
   Genes: TM_1621
2. Glycerophosphodiester phosphodiesterase (Glycerophosphoethanolamine), EC 3.1.4.2, 3.1.4.46
   sn-Glycero-3-phosphoethanolamine + H2O -> Ethanolamine + Glycerol 3-phosphate + H+  (cytosol)
   Genes: TM_1621
Subsystem: Glycerophospholipid Metabolism

1. glucuronate isomerase (D-galacturonate), EC 5.3.1.12
   D-Galacturonate <-> D-Tagaturonate  (cytosol)
   Genes: TM_0064
Subsystem: Pentose and Glucuronate Interconversions

1. laminaribiase
   H2O + Laminaribiose -> 2 D-Glucose  (cytosol)
   Genes: TM_0025 or TM_0076
2. Laminarinase (extracellular)
   14 H2O + laminarin (n=30 repeat units, beta -1,3 glc) -> 15 Laminaribiose  (extracellular space)
   Genes: TM_0024
Subsystem: Laminarine Metabolism

1. Maltodextrin glucosidase (maltotetraose)
   H2O + Maltotetraose -> D-Glucose + Maltotriose  (cytosol)
   Genes: TM_1835
2. Maltodextrin glucosidase (maltotriose), EC 3.2.1.20
   H2O + Maltotriose -> D-Glucose + Maltose  (cytosol)
   Genes: TM_1835 or TM_1438
Subsystem: Maltose Metabolism

1. mannitol dehydrogenase (fructose), EC 1.1.1.11, 1.1.1.67
   D-Mannitol + NAD+ -> D-Fructose + H+ + NADH  (cytosol)
   Genes: TM_0298
2. mannitol dehydrogenase, EC 1.1.1.255
   D-Mannitol + NAD+ <-> H+ + D-Mannose + NADH  (cytosol)
   Genes: TM_0298
Subsystem: Mannitol Metabolism

1. Pyridoxal-5-phosphate synthase
   Glyceraldehyde 3-phosphate + L-Glutamine + alpha-D-Ribose 5-phosphate -> L-Glutamate + H+ + 3 H2O + Phosphate + Pyridoxal 5'-phosphate  (cytosol)
   Genes: TM_0472 and TM_0473
Subsystem: Vitamin B6 Metabolism

1. sucrose hydrolyzing enzyme, EC 2.4.1.10, 2.4.1.4, 2.4.1.9
   H2O + Sucrose -> D-Fructose + D-Glucose  (cytosol)
   Genes: TM_1414 or (TM_1068 or TM_0752)
Subsystem: Sucrose Metabolism

1. Thermotoga maritima glycolipid 1 formation
   Decanoyl-ACP (n-C10:0ACP) + Glycerol + 2 Palmitoyl-ACP (n-C16:0ACP) + 2 UDPglucose -> 3 acyl carrier protein + Thermotoga maritima glycolipid 1 + 2 H+ + 2 UDP  (cytosol)
2. Thermotoga maritima glycolipid 2 formation
   Glycerol + 2 Palmitoyl-ACP (n-C16:0ACP) + 2 UDPglucose -> 2 acyl carrier protein + Thermotoga maritima glycolipid 2 + 2 H+ + 2 UDP  (cytosol)
Subsystem: Glycolipid Synthesis

1. alpha,alpha-trehalase, EC 3.2.1.28
   H2O + Trehalose -> 2 D-Glucose  (cytosol)
Subsystem: Trehalose Metabolism

1. xylose isomerase, EC 5.3.1.5
   D-Glucose <-> D-Fructose  (cytosol)
   Genes: TM_1667
Subsystem: Fructose Metabolism